Lysine degradation in an organism that the file does not name
Subsystem of halo_keggmodel_20 (Halo-GEM), a genome-scale metabolic model of an organism that the file does not name. It holds 16 reactions and 41 genes.

1. Acetyl-CoA:acetyl-CoA C-acetyltransferase, EC 2.3.1.9
   2 Acetyl-CoA <-> CoA + Acetoacetyl-CoA  (system)
   Genes: g2299 or g3280 or g3298 or g2206
   Note: Included by getKEGGModelFromOrganism (using HMMs)

2. (S)-3-Hydroxybutanoyl-CoA:NAD+ oxidoreductase, EC 1.1.1.35
   NAD+ + (S)-3-Hydroxybutanoyl-CoA <-> NADH + H+ + Acetoacetyl-CoA  (system)
   Genes: g2964 or g3307 or g2965 or g1729 or g1628
   Note: Included by getKEGGModelFromOrganism (using HMMs)

3. L-lysine,NADPH:oxygen oxidoreductase (6-hydroxylating), EC 1.14.13.59
   NADPH + Oxygen + L-Lysine + H+ <-> H2O + NADP+ + N6-Hydroxy-L-lysine  (system)
   Genes: g1671
   Note: Included by getKEGGModelFromOrganism (using HMMs)

4. L-Lysine 2,3-aminomutase, EC 5.4.3.2
   L-Lysine -> (3S)-3,6-Diaminohexanoate  (system)
   Genes: g0443
   Note: Included by getKEGGModelFromOrganism (using HMMs)

5. butanoyl-CoA:NAD+ trans-2-oxidoreductase, EC 1.3.1.44
   NAD+ + Butanoyl-CoA <-> NADH + H+ + Crotonoyl-CoA  (system)
   Genes: g0855
   Note: Included by getKEGGModelFromOrganism (using HMMs)

6. glutaryl-CoA:electron-transfer flavoprotein 2,3-oxidoreductase (decarboxylating), EC 1.3.8.6
   Glutaryl-CoA + Electron-transferring flavoprotein <-> CO2 + Crotonoyl-CoA + Reduced electron-transferring flavoprotein  (system)
   Genes: g2671
   Note: Included by getKEGGModelFromOrganism (using HMMs)

7. (S)-3-hydroxybutanoyl-CoA hydro-lyase, EC 4.2.1.17
   (S)-3-Hydroxybutanoyl-CoA <-> H2O + Crotonoyl-CoA  (system)
   Genes: g2964 or g3307 or g2965 or g1729 or g1628 or g2509 or g0244 or g1178
   Note: Included by getKEGGModelFromOrganism (using HMMs)

8. L-2-aminoadipate:2-oxoglutarate aminotransferase, EC 2.6.1.39
   2-Oxoglutarate + L-2-Aminoadipate <-> L-Glutamate + 2-Oxoadipate  (system)
   Genes: g1449 or g2826 or g1584 or g1445 or g1229 or g1463
   Note: Included by getKEGGModelFromOrganism (using HMMs)

9. 5-Aminopentanoate:2-oxoglutarate aminotransferase, EC 2.6.1.48
   2-Oxoglutarate + 5-Aminopentanoate <-> L-Glutamate + 5-Oxopentanoate  (system)
   Genes: g1461 or g2668 or g0505 or g1605
   Note: Included by getKEGGModelFromOrganism (using HMMs)

10. glutarate-semialdehyde:NAD+ oxidoreductase, EC 1.2.1.20
   H2O + NAD+ + 5-Oxopentanoate <-> NADH + H+ + Glutarate  (system)
   Genes: g0506 or g1462 or g0084 or g0125 or g1041 or g0887 or g1600
   Note: Included by getKEGGModelFromOrganism (using HMMs)

11. 2-Oxoadipate:lipoamde 2-oxidoreductase(decarboxylating and acceptor-succinylating), EC 1.2.4.2
   2-Oxoadipate + Enzyme N6-(lipoyl)lysine <-> CO2 + [Dihydrolipoyllysine-residue succinyltransferase] S-glutaryldihydrolipoyllysine  (system)
   Genes: g3031
   Note: Included by getKEGGModelFromOrganism (using HMMs)

12. Glutaryl-CoA:dihydrolipoamide S-succinyltransferase, EC 2.3.1.61
   Glutaryl-CoA + Enzyme N6-(dihydrolipoyl)lysine <-> CoA + [Dihydrolipoyllysine-residue succinyltransferase] S-glutaryldihydrolipoyllysine  (system)
   Genes: g3032
   Note: Included by getKEGGModelFromOrganism (using HMMs)

13. 4-Trimethylammoniobutanal:NAD+ 1-oxidoreductase;, EC 1.2.1.3, 1.2.1.47
   H2O + NAD+ + 4-Trimethylammoniobutanal -> NADH + H+ + 4-Trimethylammoniobutanoate  (system)
   Genes: g1006
   Note: Included by getKEGGModelFromOrganism (using HMMs)

14. N2-citryl-N6-acetyl-N6-hydroxy-L-lysine:N6-acetyl-N6-hydroxy-L-lysine ligase (AMP-forming), EC 6.3.2.39
   ATP + N6-Acetyl-N6-hydroxy-L-lysine + N2-Citryl-N6-acetyl-N6-hydroxy-L-lysine <-> Diphosphate + AMP + Aerobactin  (system)
   Genes: g1673
   Note: Included by getKEGGModelFromOrganism (using HMMs)

15. (5S)-5-amino-3-oxohexanoate:acetyl-CoA ethylamine transferase, EC 2.3.1.247
   Acetyl-CoA + (S)-5-Amino-3-oxohexanoic acid -> Acetoacetate + L-3-Aminobutyryl-CoA  (system)
   Genes: g0483
   Note: Included by getKEGGModelFromOrganism (using HMMs)

16. Butanoyl-CoA:acetoacetate CoA-transferase, EC 2.8.3.9
   Butanoyl-CoA + Acetoacetate -> Butanoic acid + Acetoacetyl-CoA  (system)
   Genes: g2209 or g3925 or g2208
   Note: Included by getKEGGModelFromOrganism (using HMMs)

Genes: g2299, g3280, g3298, g2206, g1671, g0443, g0855, g2209, g3925, g2208, g1449, g2826, g1584, g1445, g1229, g1463, g3031, g2964, g3307, g2965, g1729, g1628, g1461, g2668, g0505, g1605, g0506, g1462, g0084, g0125, g1041, g0887, g1600, g2671, g3032, g2509, g0244, g1178, g1006, g1673, g0483